Aminosugar metabolism in Lactobacillus reuteri I5007
Subsystem of AGORA2 Lactobacillus reuteri I5007, a genome-scale metabolic model of Lactobacillus reuteri I5007, version 2.01. It holds 12 reactions and 20 genes.
Reactions are grouped by the subsystem they have in other AGORA2 strains.

1. Phosphoacetylglucosamine Mutase (ACGAMPM), EC 5.4.2.3
   N-acetyl-D-glucosamine 6-phosphate(2-) ⇌ N-Acetyl-D-glucosamine 1-phosphate  (cytoplasm)
   Genes: LRI_RS09320 or WP_004562445.1 or LRI_RS08965 or WP_003674522.1
   MetaNetX MNXR95250

2. UDP-N-Acetylglucosamine Diphosphorylase (UAGDP), EC 2.7.7.23
   N-Acetyl-D-glucosamine 1-phosphate + H+ + UTP → Diphosphate + UDP-N-acetyl-alpha-D-glucosamine(2-)  (cytoplasm)
   Genes: 1340495.3.1738_5_4.peg
   MetaNetX MNXR105033

3. UDP-N-acetylglucosamine 2-epimerase (UAG2E), EC 5.1.3.14
   UDP-N-acetyl-alpha-D-glucosamine(2-) ⇌ UDP-N-acetyl-D-mannosamine  (cytoplasm)
   Genes: LRI_RS08190 or WP_016497083.1 or WP_003674782.1 or LRI_RS02855
   MetaNetX MNXR55976

4. beta-1,4-N-acetylmannosaminyltransferase (UACMAMAT), EC 2.4.1.187
   UDP-N-acetyl-D-mannosamine + Undecaprenyl diphospho N-acetyl-glucosamine ⇌ N-Acetyl-beta-D-mannosaminyl-1,4-N-acetyl-D- glucosaminyldiphosphoundecaprenol + H+ + UDP  (cytoplasm)
   MetaNetX MNXR71097

5. UDP-N-acetyl-D-glucosamine 2-epimerase (Hydrolysis) (UAG2EMA), EC 3.2.1.183, 5.1.3.14, 5.1.3.7
   H2O + UDP-N-acetyl-alpha-D-glucosamine(2-) ⇌ N-acetyl-D-mannosamine + H+ + UDP  (cytoplasm)
   Genes: LRI_RS02855 or LRI_RS08190 or WP_016497083.1 or WP_003674782.1
   KEGG R00414; MetaNetX MNXR105025

6. N-acetylneuraminate synthase (ACNAMS), EC 2.5.1.56, 4.1.3.19
   N-acetyl-D-mannosamine + H2O + Phosphoenolpyruvate → N-acetylneuraminate + phosphate  (cytoplasm)
   Genes: WP_003670795.1
   MetaNetX MNXR26433

7. UDP-N-Acetylglucosamine 4-Epimerase (UAG4E), EC 5.1.3.7
   UDP-N-acetyl-alpha-D-glucosamine(2-) ⇌ UDP-N-acetyl-D-galactosamine(2-)  (cytoplasm)
   Genes: LRI_RS08055 or WP_016497076.1 or LRI_RS04325
   MetaNetX MNXR55978

8. UDP-N-acetylglucosamine 1-carboxyvinyltransferase (EC 2.5.1.7) (UAGCVT_r)
   Phosphoenolpyruvate + UDP-N-acetyl-alpha-D-glucosamine(2-) ⇌ phosphate + UDP-N-acetyl-3-O-(1-carboxyvinyl)-D-glucosamine  (cytoplasm)
   Genes: WP_003676138.1 or LRI_RS08705 or LRI_RS07285 or WP_003674614.1
   MetaNetX MNXR55980

9. N-Acetylneuraminate 9-Phosphate Pyruvate-Lyase (Pyruvate-Phosphorylating) (ACNAM9PL), EC 2.5.1.57
   N-acetyl-D-mannosamine 6-phosphate(2-) + H2O + Phosphoenolpyruvate → N-Acetylneuraminate 9-phosphate + phosphate  (cytoplasm)
   Genes: WP_003670795.1
   MetaNetX MNXR95288

10. UDPglucosamine 4-epimerase (G4E)
   UDP-glucosamine ⇌ UDP-galactosamine  (cytoplasm)
   Genes: WP_016497076.1 or LRI_RS08055 or LRI_RS04325

11. Glutamine-Fructose-6-Phosphate Transaminase (GF6PTA), EC 2.6.1.16
   D-Fructose 6-phosphate + L-glutamine → D-Glucosamine 6-phosphate + L-glutamate  (cytoplasm)
   Genes: 1340495.3.1524.peg
   MetaNetX MNXR100107

12. UDPgalactopyranose mutase (UDPGALM), EC 5.4.99.9
   UDP-D-galactose(2-) → UDP-D-galacto-1,4-furanose  (cytoplasm)
   Genes: WP_016496641.1 or LRI_RS02955
   MetaNetX MNXR55999